Valine  Leucine  and Isoleucine Metabolism in Escherichia coli str. K-12 substr. MG1655
Subsystem of E. coli pgi21h (JBEI/jqmm), a genome-scale metabolic model of Escherichia coli str. K-12 substr. MG1655. It holds 15 reactions and 18 genes.

1. Acetolactate synthase, EC 2.2.1.6
   H + 2 Pyruvate → S 2 Acetolactate + CO2  (cytosol)
   Genes: (ilvN and ilvB) or (ilvG and ilvG and ilvM) or (ilvI and ilvH)

2. KARA1i
   S 2 Acetolactate + H + Nicotinamide adenine dinucleotide phosphate reduced → R 2 3 Dihydroxy 3 methylbutanoate + NADP+  (cytosol)
   Genes: ilvC

3. Dihydroxy-acid dehydratase (2,3-dihydroxy-3-methylbutanoate), EC 4.2.1.9
   R 2 3 Dihydroxy 3 methylbutanoate → 3 Methyl 2 oxobutanoate + H2O  (cytosol)
   Genes: ilvD

4. 2-isopropylmalate synthase, EC 2.3.3.13
   3 Methyl 2 oxobutanoate + Acetyl CoA + H2O → 3 Carboxy 3 hydroxy 4 methylpentanoate + CoA + H  (cytosol)
   Genes: leuA

5. 2-isopropylmalate hydratase, EC 4.2.1.33
   2 Isopropylmaleate + H2O ⇌ 3 Carboxy 3 hydroxy 4 methylpentanoate  (cytosol)
   Genes: leuD and leuC

6. Valine transaminase, EC 2.6.1.42, 2.6.1.6
   2 Oxoglutarate + L Valine ⇌ 3 Methyl 2 oxobutanoate + L Glutamate  (cytosol)
   Genes: ilvE

7. Isoleucine transaminase, EC 2.6.1.42
   2 Oxoglutarate + L Isoleucine ⇌ S 3 Methyl 2 oxopentanoate + L Glutamate  (cytosol)
   Genes: ilvE

8. Leucine transaminase (irreversible), EC 2.6.1.42, 2.6.1.6, 2.6.1.67
   4 Methyl 2 oxopentanoate + L Glutamate → 2 Oxoglutarate + L Leucine  (cytosol)
   Genes: ilvE or tyrB

9. 3-isopropylmalate dehydrogenase, EC 1.1.1.85
   3 Carboxy 2 hydroxy 4 methylpentanoate + NAD+ → 3 Carboxy 4 methyl 2 oxopentanoate + H + Nicotinamide adenine dinucleotide reduced  (cytosol)
   Genes: leuB

10. 2-Oxo-4-methyl-3-carboxypentanoate decarboxylation, EC 1.1.1.85
   3 Carboxy 4 methyl 2 oxopentanoate + H → 4 Methyl 2 oxopentanoate + CO2  (cytosol)
   Genes: leuB

11. 3-isopropylmalate dehydratase, EC 4.2.1.33
   3 Carboxy 2 hydroxy 4 methylpentanoate ⇌ 2 Isopropylmaleate + H2O  (cytosol)
   Genes: leuD and leuC

12. L-threonine deaminase, EC 4.3.1.19
   L Threonine → 2 Oxobutanoate + Ammonium  (cytosol)
   Genes: tdcB or sdaA or sdaB or ilvA

13. 2-aceto-2-hydroxybutanoate synthase, EC 2.2.1.6
   2 Oxobutanoate + H + Pyruvate → S 2 Aceto 2 hydroxybutanoate + CO2  (cytosol)
   Genes: (ilvN and ilvB) or (ilvG and ilvG and ilvM) or (ilvI and ilvH)

14. KARA2i
   S 2 Aceto 2 hydroxybutanoate + H + Nicotinamide adenine dinucleotide phosphate reduced → R 2 3 Dihydroxy 3 methylpentanoate + NADP+  (cytosol)
   Genes: ilvC

15. Dihydroxy-acid dehydratase (2,3-dihydroxy-3-methylpentanoate), EC 4.2.1.9
   R 2 3 Dihydroxy 3 methylpentanoate → S 3 Methyl 2 oxopentanoate + H2O  (cytosol)
   Genes: ilvD

Genes: ilvN, ilvB, ilvG, ilvM, ilvI, ilvH, ilvD, ilvE, leuB, leuD, leuC, leuA, ilvC, tyrB, tdcB, sdaA, sdaB, ilvA